Glyoxylate and dicarboxylate metabolism in Pseudomonas protegens CHA0
Subsystem of EMBL GEMs Pseudomonas protegens CHA0, a genome-scale metabolic model of Pseudomonas protegens CHA0. It holds 4 reactions and 8 genes.
The model file names no subsystems; reactions are grouped by the subsystem or pathway that their identifiers have in BiGG, VMH, KEGG or MetaCyc, so a group may be only a fragment of its pathway.

reaction | equation | compartment | EC | gene rule | PMID
Glycolate oxidase | Glycolate + O2 → Glyoxylate + Hydrogen peroxide | cytosol | 1.1.3.15 | glcF and glcE and glcD | -
Glyoxylate oxidase | Glyoxylate + H2O + Nicotinamide adenine dinucleotide → 2 H+ + Nicotinamide adenine dinucleotide - reduced + Oxalate | cytosol | - | PPRCHA0_RS17945 or PPRCHA0_RS18875 or PPRCHA0_RS06535 | -
Serine-glyoxilate aminotransferase | Glyoxylate + L-Serine ⇌ Glycine + Hydroxypyruvate | cytosol | 2.6.1.45 | PPRCHA0_RS20730 | -
Glycine oxidase | Glycine + H2O + O2 → Glyoxylate + Hydrogen peroxide + Ammonium | cytosol | 1.4.3.19, 1.4.3.3 | thiO | -

Genes: PPRCHA0_RS17945, PPRCHA0_RS18875, PPRCHA0_RS06535, glcF, glcE, glcD, thiO, PPRCHA0_RS20730